Caprolactam degradation - Brucella abortus BER
KEGG pathway babs00930
Organism: Brucella abortus BER (Prokaryotes > Bacteria > Alphaproteobacteria > Brucella)
Derived from the reference map by orthology, which does not show that the pathway is active here.
Class: Metabolism > Xenobiotics biodegradation and metabolism

Reactions
- Adipyl-CoA => 5-Carboxy-2-pentenoyl-CoA. Adipyl-CoA + FAD <=> 5-Carboxy-2-pentenoyl-CoA + FADH2 (R06943, EC 1.3.99.-). Catalysed by acyl-CoA dehydrogenase: DK51_2412.
- 5-Carboxy-2-pentenoyl-CoA => (3S)-3-Hydroxyadipyl-CoA. 5-Carboxy-2-pentenoyl-CoA + H2O <=> (3S)-3-Hydroxyadipyl-CoA (R06942, EC 4.2.1.17). Catalysed by enoyl-CoA hydratase: DK51_1444, DK51_2410, DK51_2723; 3-hydroxyacyl-CoA dehydrogenase / enoyl-CoA hydratase / 3-hydroxybutyryl-CoA epimerase: DK51_3016.
- (3S)-3-Hydroxyadipyl-CoA => 3-Oxoadipyl-CoA. (3S)-3-Hydroxyadipyl-CoA + NAD+ <=> 3-Oxoadipyl-CoA + NADH + H+ (R06941, EC 1.1.1.35). Catalysed by 3-hydroxyacyl-CoA dehydrogenase / enoyl-CoA hydratase / 3-hydroxybutyryl-CoA epimerase: DK51_3016.
